blankName (saracardoso/Metabolic_Models): Fatty acid desaturation (even-chain)
Organism: Homo sapiens
12 reactions and 6 genes.

1. MAR02281, EC 1.14.19.1
   H+ + myristoyl-CoA + NADPH + O2 → (9E)-tetradecenoyl-CoA + 2 H2O + NADP+  (cytosol)
   Genes: SCD or SCD5 Closed in the default model.

2. MAR02282, EC 1.14.19.1
   H+ + myristoyl-CoA + NADPH + O2 → (7Z)-tetradecenoyl-CoA + 2 H2O + NADP+  (cytosol)
   Genes: SCD or SCD5

3. MAR02284, EC 1.14.19.1
   H+ + myristoyl-CoA + NADPH + O2 → 5-tetradecenoyl-CoA + 2 H2O + NADP+  (cytosol)
   Genes: SCD or SCD5

4. MAR02286, EC 1.14.19.1
   H+ + NADPH + O2 + palmitoyl-CoA → 2 H2O + NADP+ + palmitoleoyl-CoA  (cytosol)
   Genes: SCD or SCD5

5. MAR02287, EC 1.14.19.1
   H+ + NADPH + O2 + palmitoyl-CoA → 7-hexadecenoyl-CoA + 2 H2O + NADP+  (cytosol)
   Genes: SCD or SCD5 Closed in the default model.

6. MAR02292, EC 1.14.19.1
   H+ + NADPH + O2 + stearoyl-CoA → (13Z)-octadecenoyl-CoA + 2 H2O + NADP+  (cytosol)
   Genes: SCD or SCD5 Closed in the default model.

7. MAR02293, EC 1.14.19.1
   H+ + NADPH + O2 + stearoyl-CoA → cis-vaccenoyl-CoA + 2 H2O + NADP+  (cytosol)
   Genes: SCD or SCD5

8. MAR02294, EC 1.14.19.1
   H+ + NADPH + O2 + stearoyl-CoA → 2 H2O + NADP+ + oleoyl-CoA  (cytosol)
   Genes: SCD or SCD5 or FADS6

9. MAR02359, EC 1.14.19.-
   H+ + NADPH + O2 + oleoyl-CoA → (6Z,9Z)-octadecadienoyl-CoA + 2 H2O + NADP+  (cytosol)
   Genes: FADS2 or FADS1 or FADS3

10. MAR02295, EC 1.14.19.1
   H+ + NADPH + O2 + stearoyl-CoA → (9E)-octadecenoyl-CoA + 2 H2O + NADP+  (cytosol)
   Genes: SCD or SCD5

11. MAR02296, EC 1.14.19.1
   H+ + NADPH + O2 + stearoyl-CoA → (7Z)-octadecenoyl-CoA + 2 H2O + NADP+  (cytosol)
   Genes: SCD or SCD5

12. MAR02365, EC 1.14.19.-
   (8Z,11Z)-eicosadienoyl-CoA + H+ + NADPH + O2 → (5Z,8Z,11Z)-eicosatrienoyl-CoA + 2 H2O + NADP+  (cytosol)
   Genes: FADS2 or FADS1 or FADS3